One subsystem of SRR9206208.asm1 (Gibbons-Lab/2021_microbiome_course_data), a genome-scale metabolic model of an organism or community that the file does not name: 20 reactions and 24 genes.
The model file names no subsystems; reactions are grouped by the subsystem or pathway that their identifiers have in BiGG, VMH, KEGG or MetaCyc, so a group may be only a fragment of its pathway.

1. AADb
   Acetate + ATP <=> Acetyl-adenylate + Diphosphate  (cytosol)
   Genes: k141_102_70

2. AADa
   Acetyl-adenylate + Coenzyme A <=> Acetyl-CoA + AMP  (cytosol)
   Genes: k141_102_70

3. Acetaldehyde dehydrogenase (acetylating), EC 1.2.1.10
   Acetaldehyde + Coenzyme A + Nicotinamide adenine dinucleotide <=> Acetyl-CoA + H+ + Nicotinamide adenine dinucleotide - reduced  (cytosol)
   Genes: k141_102_57

4. Phosphotransacetylase, EC 2.3.1.8
   Acetyl-CoA + Phosphate <=> Acetyl phosphate + Coenzyme A  (cytosol)
   Genes: k141_102_134 or k141_89_53

5. Acetate kinase, EC 2.7.2.1, 2.7.2.15
   Acetate + ATP <=> Acetyl phosphate + ADP  (cytosol)
   Genes: k141_102_133 or k141_30_54

6. Succinyl-CoA:acetate CoA transferase, EC 2.8.3.18
   Acetate + Succinyl-CoA <=> Acetyl-CoA + Succinate  (cytosol)
   Genes: k141_69_36

7. 2-alpha-Hydroxyethylthiamine diphosphate lipoamide
   Hydroxy ethyl Thiamin diphosphate + Lipoamide <=> S-Acetyldihydrolipoamide + Thiamine diphosphate  (cytosol)
   Genes: k141_76_33

8. Acetyl-CoA synthetase, EC 6.2.1.1
   Acetate + ATP + Coenzyme A => Acetyl-CoA + AMP + Diphosphate  (cytosol)
   Genes: k141_102_70

9. Aldose reductase (acetol)
   Acetol cytosol + H+ + Nicotinamide adenine dinucleotide phosphate - reduced => (S)-Propane-1,2-diol + Nicotinamide adenine dinucleotide phosphate  (cytosol)
   Genes: k141_88_105

10. D-Lactaldehyde NAD+ oxidoreductase (glutathione-formylating)
   Reduced glutathione + D-Lactaldehyde + Nicotinamide adenine dinucleotide <=> H+ + (R)-S-Lactoylglutathione + Nicotinamide adenine dinucleotide - reduced  (cytosol)

11. Lactate racemase, EC 5.1.2.1
   L-Lactate <=> D-Lactate  (cytosol)

12. D-lactate dehydrogenase, EC 1.1.1.28
   D-Lactate + Nicotinamide adenine dinucleotide <=> H+ + Nicotinamide adenine dinucleotide - reduced + Pyruvate  (cytosol)
   Genes: k141_20_110 or k141_90_97

13. Pyruvate formate lyase, EC 2.3.1.54
   Coenzyme A + Pyruvate => Acetyl-CoA + Formate  (cytosol)
   Genes: k141_15_168 or k141_51_94 or k141_51_95 or (k141_51_94 and k141_51_95)

14. Pyruvate flavodoxin oxidoreductase, EC 1.2.7.-, 1.2.7.1
   Coenzyme A + Flavodoxin (oxidized) - obsolete + H+ + Pyruvate => Acetyl-CoA + CO2 + Flavodoxin (reduced) - obsolete  (cytosol)
   Genes: (k141_36_308 and k141_82_13) or (k141_76_34 and k141_82_13)

15. Pyruvate oxidase
   H+ + O2 + Phosphate + Pyruvate => Acetyl phosphate + CO2 + Hydrogen peroxide  (cytosol)
   Genes: k141_52_49

16. Sodium transport out via ABC system, EC 3.6.3.15, 3.6.3.7
   ATP [cytosol] + H2O [cytosol] + Sodium [cytosol] => ADP [cytosol] + H+ [cytosol] + Sodium [extracellular space] + Phosphate [cytosol]
   Genes: k141_72_66 or (k141_36_218 and k141_36_219)

17. Oxaloacetate decarboxylase, EC 1.1.1.38, 1.1.1.40, 4.1.1.3
   H+ + Oxaloacetate => CO2 + Pyruvate  (cytosol)
   Genes: k141_37_14 or k141_89_53

18. Oxaloacetate decarboxylase sodium pump
   H+ [cytosol] + 2 Sodium [cytosol] + Oxaloacetate [cytosol] => CO2 [cytosol] + 2 Sodium [periplasm] + Pyruvate [cytosol]
   Genes: k141_37_14 and k141_89_72

19. Alcohol dehydrogenase  reverse rxn  acetaldehyde   ethanol, EC 1.1.1.1, 1.1.1.71
   Acetaldehyde + H+ + Nicotinamide adenine dinucleotide - reduced <=> Ethanol + Nicotinamide adenine dinucleotide  (cytosol)
   Genes: k141_102_57 or k141_51_310

20. Alcohol dehydrogenase (ethanol), EC 1.1.1.1, 1.1.1.71
   Ethanol + Nicotinamide adenine dinucleotide <=> Acetaldehyde + H+ + Nicotinamide adenine dinucleotide - reduced  (cytosol)
   Genes: k141_102_57 or k141_51_310

Genes: k141_102_70, k141_102_57, k141_102_133, k141_30_54, k141_76_33, k141_51_310, k141_88_105, k141_20_110, k141_90_97, k141_72_66, k141_36_218, k141_36_219, k141_37_14, k141_89_53, k141_89_72, k141_15_168, k141_51_94, k141_51_95, k141_36_308, k141_82_13, k141_76_34, k141_102_134, k141_52_49, k141_69_36

Subsystem: Pyruvate metabolism